One subsystem of Lactobacillus iners SPIN 2503V10-D (Tjmoutinho/Lactobacillus), a genome-scale metabolic model of Lactobacillus iners: 5 reactions and 2 genes.
The model file names no subsystems; reactions are grouped by the subsystem or pathway that their identifiers have in BiGG, VMH, KEGG or MetaCyc, so a group may be only a fragment of its pathway.

reaction | equation | compartment | EC | gene rule | PMID
D-erythrose 4-phosphate:NAD+ oxidoreductase | H2O + NAD + D-Erythrose4-phosphate -> NADH + 2 H+ + 4-Phosphoerythronate | cytosol | 1.2.1.72 | 879296_._3_._peg_._435 | -
ATP:pyridoxal 5'-phosphotransferase | ATP + Pyridoxal <-> ADP + Pyridoxal phosphate + H+ | cytosol | 2.7.1.35 | 879296_._3_._peg_._620 | -
ATP:pyridoxine 5'-phosphotransferase | ATP + Pyridoxol <-> ADP + H+ + Pyridoxine phosphate | cytosol | 2.7.1.-, 2.7.1.35 | 879296_._3_._peg_._620 | -
ATP:pyridoxal 5'-phosphotransferase | ATP + PM <-> ADP + H+ + Pyridoxamine phosphate | cytosol | 2.7.1.35 | 879296_._3_._peg_._620 | -
Pyridoxal 5-phosphate synthase | L-Glutamine + Glyceraldehyde3-phosphate + D-Ribulose5-phosphate -> 3 H2O + Phosphate + Pyridoxal phosphate + L-Glutamate + H+ | cytosol | - | - | -

Subsystem: Vitamin B6 metabolism